Lactobacillus plantarum strain ATCC 8014 (Tjmoutinho/Lactobacillus): Atrazine degradation
Organism: Lactiplantibacillus plantarum
4 reactions and 3 genes.
The model file names no subsystems; reactions are grouped by the subsystem or pathway that their identifiers have in BiGG, VMH, KEGG or MetaCyc, so a group may be only a fragment of its pathway.

1. rxn04779 (rxn04779_c), EC 3.5.4.-
   H2O + H+ + Cyromazine <-> NH3 + N-Cyclopropylammeline  (cytosol)
   Genes: 1590_._619_._peg_._1883

2. rxn04780 (rxn04780_c), EC 3.5.4.-
   H2O + H+ + N-Cyclopropylammeline <-> NH3 + N-Cyclopropylammelide  (cytosol)
   Genes: 1590_._619_._peg_._1883

3. rxn04781 (rxn04781_c), EC 3.5.4.-
   H2O + H+ + N-Cyclopropylammelide <-> Cyanuric acid + Cyclopropylamine  (cytosol)
   Genes: 1590_._619_._peg_._1883

4. biuret amidohydrolase (rxn03849_c), EC 3.5.1.84
   H2O + Biuret <-> NH3 + Allophanate  (cytosol)
   Genes: 1590_._619_._peg_._1906 or 1590_._619_._peg_._2495

Genes: 1590_._619_._peg_._1883, 1590_._619_._peg_._1906, 1590_._619_._peg_._2495